tRNA charging in Methylocystis bryophila
Subsystem of iXL608_Methylocystis bryophila (xinlia/GEM_iXL608), a genome-scale metabolic model of Methylocystis bryophila. It holds 18 reactions and 21 genes.
The model file names no subsystems; reactions are grouped by the subsystem or pathway that their identifiers have in BiGG, VMH, KEGG or MetaCyc, so a group may be only a fragment of its pathway.

reaction | equation | compartment | EC | gene rule | PMID
ALATRS: Alanyl-tRNA synthetase | TRNA(Ala) + L-Alanine + ATP → L-Alanyl-tRNA(Ala) + AMP + Diphosphate | cytosol | 6.1.1.7 | DSM21852_29980 | -
ARGTRS: Arginyl-tRNA synthetase | TRNA(Arg) + L-Arginine + ATP → L-Arginyl-tRNA(Arg) + AMP + Diphosphate | cytosol | 6.1.1.19 | DSM21852_41860 | -
ASPTRS: Aspartyl-tRNA synthetase | TRNA(Asp) + L-Aspartate + ATP → L-Aspartyl-tRNA(Asp) + AMP + Diphosphate | cytosol | 6.1.1.12, 6.1.1.23 | DSM21852_34430 | -
CYSTRS: Cysteinyl-tRNA synthetase | TRNA(Cys) + ATP + L-Cysteine → L-Cysteinyl-tRNA(Cys) + AMP + Diphosphate | cytosol | 6.1.1.15, 6.1.1.16 | DSM21852_22100 | -
GLYTRS: Glycyl-tRNA synthetase | TRNA(Gly) + ATP + Glycine → Glycyl-tRNA(Gly) + AMP + Diphosphate | cytosol | 6.1.1.14 | DSM21852_06010 or DSM21852_39380 | -
HISTRS: Histidyl-tRNA synthetase | L-Histidine + TRNA(His) + ATP → L-Histidyl-tRNA(His) + AMP + Diphosphate | cytosol | 6.1.1.21 | DSM21852_34770 | -
ILETRS: Isoleucyl-tRNA synthetase | TRNA(Ile) + ATP + L-Isoleucine → L-Isoleucyl-tRNA(Ile) + AMP + Diphosphate | cytosol | 6.1.1.5 | DSM21852_20350 | -
LEUTRS: Leucyl-tRNA synthetase | TRNA(Leu) + ATP + L-Leucine → L-Leucyl-tRNA(Leu) + AMP + Diphosphate | cytosol | 6.1.1.4 | DSM21852_04760 | -
LYSTRS: Lysyl-tRNA synthetase | TRNA(Lys) + ATP + L-Lysine → L-Lysine-tRNA (Lys) + AMP + Diphosphate | cytosol | 6.1.1.6 | DSM21852_40570 | -
METTRS: Methionyl-tRNA synthetase | TRNA(Met) + ATP + L-Methionine → AMP + L-Methionyl-tRNA (Met) + Diphosphate | cytosol | 6.1.1.10 | DSM21852_27260 | -
FMETTRS: Methionyl-tRNA formyltransferase | L-Methionyl-tRNA (Met) + 10-Formyltetrahydrofolate → N-Formylmethionyl-tRNA + H+ + 5,6,7,8-Tetrahydrofolate | cytosol | 2.1.2.9 | DSM21852_06160 | -
PHETRS: Phenylalanyl-tRNA synthetase | TRNA(Phe) + ATP + L-Phenylalanine → L-Phenylalanyl-tRNA(Phe) + AMP + Diphosphate | cytosol | 6.1.1.20 | DSM21852_01150 or DSM21852_05880 | -
PROTRS: Prolyl-tRNA synthetase | TRNA(Pro) + ATP + L-Proline → L-Prolyl-tRNA(Pro) + AMP + Diphosphate | cytosol | 6.1.1.15 | DSM21852_09120 or DSM21852_32210 | -
SERTRS: Seryl-tRNA synthetase | TRNA(Ser) + ATP + L-Serine → L-Seryl-tRNA(Ser) + AMP + Diphosphate | cytosol | 6.1.1.11 | DSM21852_28530 | -
THRTRS: Threonyl-tRNA synthetase | TRNA(Thr) + ATP + L-Threonine → L-Threonyl-tRNA(Thr) + AMP + Diphosphate | cytosol | 6.1.1.3 | DSM21852_22130 | -
TRPTRS: Tryptophanyl-tRNA synthetase | TRNA(Trp) + ATP + L-Tryptophan → L-Tryptophanyl-tRNA(Trp) + AMP + Diphosphate | cytosol | 6.1.1.2 | DSM21852_34670 | -
TYRTRS: Tyrosyl-tRNA synthetase | TRNA(Tyr) + ATP + L-Tyrosine → L-Tyrosyl-tRNA(Tyr) + AMP + Diphosphate | cytosol | 6.1.1.1 | DSM21852_23320 | -
VALTRS: Valyl-tRNA synthetase | TRNA(Val) + ATP + L-Valine → L-Valyl-tRNA(Val) + AMP + Diphosphate | cytosol | 6.1.1.9 | DSM21852_36160 | -

Genes: DSM21852_29980, DSM21852_41860, DSM21852_34430, DSM21852_22100, DSM21852_06160, DSM21852_06010, DSM21852_39380, DSM21852_34770, DSM21852_20350, DSM21852_04760, DSM21852_40570, DSM21852_27260, DSM21852_01150, DSM21852_05880, DSM21852_09120, DSM21852_32210, DSM21852_28530, DSM21852_22130, DSM21852_34670, DSM21852_23320, DSM21852_36160